One subsystem of Citrobacter_youngae_Metacyc (JunGeng/Microbiota-D3), a genome-scale metabolic model of Citrobacter youngae: 3 reactions and 3 genes.

1. quinolinate phosphoribosyl transferase (decarboxylating);quinolinate phosphoribosyltransferase (decarboxylating);nicotinate-nucleotide pyrophosphorylase, EC 2.4.2.19
   2 H+ + 5-phospho-alpha-D-ribose 1-diphosphate + quinolinate -> CO2 + beta-nicotinate D-ribonucleotide + diphosphate  (system)
   Genes: nadC

2. nicotinate mononucleotide adenylyltransferase;nicotinate-mononucleotide adenylyltransferase;nicotinamide mononucleotide adenylyltransferase;nicotinate nucleotide adenylyltransferase, EC 2.7.7.18
   ATP + beta-nicotinate D-ribonucleotide + H+ -> nicotinate adenine dinucleotide + diphosphate  (system)
   Genes: nadD

3. glutamine-dependent NAD(+) synthetase;glutamine-dependent NAD synthase;NAD synthetase (glutamine dependent);NAD+ synthetase, glutamine dependent, EC 6.3.5.1
   ATP + nicotinate adenine dinucleotide + L-glutamine + H2O -> AMP + L-glutamate + NAD+ + diphosphate + H+  (system)
   Genes: WP_101741717.1

Genes: nadC, nadD, WP_101741717.1

Subsystem: NAD biosynthesis from 2-amino-3-carboxymuconate semialdehyde